AGORA2 Escherichia coli EC1848: Sphingolipid metabolism
Organism: Escherichia coli EC1848
13 reactions and 8 genes.

- N-Acetyl-D-galactosaminyl-1,4-beta-N-acetylneuraminyl-2,3-alpha-D- galactosyl-1,4-beta-D-glucosylceramide + H2O <-> N-acetylneuraminate + GA2 in the cytosol. N-Acetyl-D-galactosaminyl-(N-acetylneuraminyl)-D-galactosyl-D-glucosylceramide Hydrolase, encoded by WP_000871478.1.
- beta-D-Galactosyl-1,4-beta-D-glucosylceramide + N-acetylneuraminate <-> alpha-N-acetylneuraminosyl-(2->3)-beta-D-galactosyl-(1->4)-beta-D-glucosylceramide(1-) + H2O in the cytosol. (N-Acetylneuraminyl)-D-galactosyl-D-glucosylceramide hydrolase, encoded by WP_000871478.1.
- beta-D-Galactosyl-1,4-beta-D-glucosylceramide + H2O <-> D-Galactose + D-glucosyl-N-acylsphingosine in the cytosol. beta-D-Galactosyl-1,4-beta-D-glucosylceramide galactohydrolase, encoded by WP_000177947.1 or BC05_RS22150.
- beta-D-Galactosyl-1,4-beta-D-glucosylceramide + H2O <-> beta D-Galactose + D-glucosyl-N-acylsphingosine in the cytosol. beta-D-Galactosyl-1,4-beta-D-glucosylceramide galactohydrolase, encoded by BC05_RS22150 or WP_000177947.1.
- ceramide 1-phosphate(2-) + H2O -> N-acylsphingosine + phosphate in the cytosol. Phosphatidate Phosphatase (EC 3.1.3.4), encoded by WP_001302045.1.
- N-acylsphingosine + Phosphatidylcholine -> diglyceride + sphingomyelin betaine in the cytosol. Sphingomyelin Synthase (Homo Sapiens), encoded by WP_000461646.1.
- H2O + sphingomyelin betaine -> choline phosphate(1-) + N-acylsphingosine + H+ in the cytosol. Sphingomyelin Phosphodiesterase (EC 3.1.4.12), encoded by BC05_RS24785.
- Phosphodimethylethanolamine + S-Adenosyl-L-methionine <-> S-Adenosyl-L-homocysteine + choline phosphate(1-) in the cytosol. S-Adenosyl-L-Methionine:Phosphodimethylethanolamine N-Methyltransferase (EC 2.1.1.103), encoded by WP_000139113.1.
- N-methylethanolaminium phosphate(1-) + S-Adenosyl-L-methionine <-> Phosphodimethylethanolamine + S-Adenosyl-L-homocysteine + 2 H+ in the cytosol. S-Adenosyl-L-Methionine:Methylethanolamine Phosphate N-Methyltransferase (EC 2.1.1.103), encoded by WP_000139113.1.
- H2O + sphingosine 1-phosphate(1-) -> phosphate + sphingosine(1+) in the cytosol. Phosphatidate Phosphatase (EC 3.1.3.4), encoded by WP_001302045.1.
- N-acetylneuraminosyl-D-galactosyl-N-acetyl-D-galactosaminyl-(N-acetylneuraminosyl)-D-galactosyl-D-glucosylceramide dianion + H2O -> N-acetylneuraminate + ganglioside GM1 in the cytosol. Sialidase, Cytosol (Neu2), encoded by WP_000871478.1.
- H+ + Palmitoyl-CoA (n-C16:0CoA) + L-serine -> (2S)-1-hydroxy-3-oxooctadecan-2-aminium + CO2 + CoA in the cytosol. Serine C-Palmitoyltransferase (EC 2.3.1.50), encoded by WP_000184851.1.
- H2O + (2S,3R)-2-azaniumyl-3-hydroxyoctadecyl phosphate -> phosphate + sphinganine(1+) in the cytosol. 3-Sn-Phosphatidate Phosphohydrolase Sphingolipid Metabolism (EC 3.1.3.4), encoded by WP_001302045.1.